Terpenoid backbone biosynthesis in Clostridium asparagiforme DSM 15981
Subsystem of AGORA 1.03 Clostridium asparagiforme DSM 15981, a genome-scale metabolic model of Clostridium asparagiforme DSM 15981. It holds 13 reactions and 8 genes.

- Glyceraldehyde 3-phosphate + H+ + pyruvate -> CO2 + 1-deoxy-D-xylulose 5-phosphate in the cytosol. 1-deoxy-D-xylulose 5-phosphate synthase (EC 2.2.1.7), encoded by 518636.5.peg.1567.
- 1-deoxy-D-xylulose 5-phosphate + H+ + NADPH <-> 2-C-methyl-D-erythritol 4-phosphate + NADP+ in the cytosol. 1-deoxy-D-xylulose reductoisomerase, reversible, encoded by 518636.5.peg.2797.
- 2-C-methyl-D-erythritol 4-phosphate + CTP + H+ -> 4-(cytidine 5-diphospho)-2-C-methyl-D-erythritol + Diphosphate in the cytosol. 2-C-methyl-D-erythritol 4-phosphate cytidylyltransferase (EC 2.7.7.60), encoded by 518636.5.peg.759.
- 4-(cytidine 5-diphospho)-2-C-methyl-D-erythritol + ATP -> 2-phospho-4-(cytidine 5-diphospho)-2-C-methyl-D-erythritol + ADP + H+ in the cytosol. 4-(cytidine 5-diphospho)-2-C-methyl-D-erythritol kinase (EC 2.7.1.148), encoded by 518636.5.peg.4177.
- 2-phospho-4-(cytidine 5-diphospho)-2-C-methyl-D-erythritol -> 2-C-methyl-D-erythritol 2,4-cyclodiphosphate + CMP in the cytosol. 2-C-methyl-D-erythritol 2,4-cyclodiphosphate synthase (EC 4.6.1.12), encoded by 518636.5.peg.1354.
- 2-C-methyl-D-erythritol 2,4-cyclodiphosphate + NADH -> 1-hydroxy-2-methyl-2-(E)-butenyl 4-diphosphate + H2O + NAD+ in the cytosol. 2C-methyl-D-erythritol 2,4 cyclodiphosphate dehydratase, encoded by 518636.5.peg.2681.
- 1-hydroxy-2-methyl-2-(E)-butenyl 4-diphosphate + H+ + NADH -> Dimethylallyl diphosphate + H2O + NAD+ in the cytosol. 1-hydroxy-2-methyl-2-(E)-butenyl 4-diphosphate reductase (dmpp) (EC 1.17.1.2), encoded by 518636.5.peg.4876.
- 1-hydroxy-2-methyl-2-(E)-butenyl 4-diphosphate + H+ + NADPH <-> Dimethylallyl diphosphate + H2O + NADP+ in the cytosol. 4-hydroxy-3-methylbut-2-enyl diphosphate reductase (NADP), reversible, encoded by 518636.5.peg.4876.
- 1-hydroxy-2-methyl-2-(E)-butenyl 4-diphosphate + H+ + NADH -> H2O + Isopentenyl diphosphate + NAD+ in the cytosol. 1-hydroxy-2-methyl-2-(E)-butenyl 4-diphosphate reductase (ipdp) (EC 1.17.1.2), encoded by 518636.5.peg.4876.
- 2-trans,6-trans,10-trans-geranylgeranyl diphosphate(3-) + Isopentenyl diphosphate -> all-trans-Pentaprenyl diphosphate + Diphosphate in the cytosol. geranylgeranyltranstransferase (EC 2.5.1.81), encoded by 518636.5.peg.1873.
- Isopentenyl diphosphate + all-trans-Pentaprenyl diphosphate -> all-trans-Hexaprenyl diphosphate + Diphosphate in the cytosol. trans-pentaprenyltranstransferase (EC 2.5.1.-), encoded by 518636.5.peg.1873.
- all-trans-Hexaprenyl diphosphate + Isopentenyl diphosphate -> all-trans-Heptaprenyl diphosphate + Diphosphate in the cytosol. trans-hexaprenyltranstransferase (EC 2.5.1.-), encoded by 518636.5.peg.1873.
- 1-hydroxy-2-methyl-2-(E)-butenyl 4-diphosphate + H+ + NADPH -> H2O + Isopentenyl diphosphate + NADP+ in the cytosol. isopentenyl-diphosphateNAD(P)+ oxidoreductase, encoded by 518636.5.peg.4876.

Genes: 518636.5.peg.4177, 518636.5.peg.4876, 518636.5.peg.2797, 518636.5.peg.1567, 518636.5.peg.1873, 518636.5.peg.2681, 518636.5.peg.1354, 518636.5.peg.759